Organism: Homo sapiens
EC: 2.7.1.107
Location: Membrane; Multi-pass membrane protein (Potential)
General function: Involved in diacylglycerol kinase activity
Specific function: Highly selective for arachidonate-containing species of diacylglycerol (DAG). May terminate signals transmitted through arachidonoyl-DAG or may contribute to the synthesis of phospholipids with defined fatty acid composition
Domains: C1_1 (PF00130), DAGK_acc (PF00609), DAGK_cat (PF00781)

## Associated metabolites
DG(14:0/14:0/0:0); DG(14:0/14:1(9Z)/0:0); DG(14:0/15:0/0:0); DG(14:0/16:0/0:0); DG(14:0/16:1(9Z)/0:0); DG(14:0/18:0/0:0); DG(14:0/18:1(11Z)/0:0); DG(14:0/18:1(9Z)/0:0); DG(14:0/18:2(9Z,12Z)/0:0); DG(14:0/18:3(6Z,9Z,12Z)/0:0); DG(14:0/18:3(9Z,12Z,15Z)/0:0); DG(14:0/18:4(6Z,9Z,12Z,15Z)/0:0); DG(14:0/20:0/0:0); DG(14:0/20:1(11Z)/0:0); DG(14:0/20:2(11Z,14Z)/0:0); DG(14:0/20:3(5Z,8Z,11Z)/0:0); DG(14:0/20:3(8Z,11Z,14Z)/0:0); DG(14:0/20:4(5Z,8Z,11Z,14Z)/0:0); DG(14:0/20:4(8Z,11Z,14Z,17Z)/0:0); DG(14:0/20:5(5Z,8Z,11Z,14Z,17Z)/0:0); DG(14:0/22:0/0:0); DG(14:0/22:1(13Z)/0:0); DG(14:0/22:2(13Z,16Z)/0:0); DG(14:0/22:4(7Z,10Z,13Z,16Z)/0:0); DG(14:0/22:5(4Z,7Z,10Z,13Z,16Z)/0:0); DG(14:0/22:5(7Z,10Z,13Z,16Z,19Z)/0:0); DG(14:0/22:6(4Z,7Z,10Z,13Z,16Z,19Z)/0:0); DG(14:0/24:0/0:0); DG(14:0/24:1(15Z)/0:0); DG(14:1(9Z)/14:0/0:0); DG(14:1(9Z)/14:1(9Z)/0:0); DG(14:1(9Z)/15:0/0:0); DG(14:1(9Z)/16:0/0:0); DG(14:1(9Z)/16:1(9Z)/0:0); DG(14:1(9Z)/18:0/0:0); DG(14:1(9Z)/18:1(11Z)/0:0); DG(14:1(9Z)/18:1(9Z)/0:0); DG(14:1(9Z)/18:2(9Z,12Z)/0:0); DG(14:1(9Z)/18:3(6Z,9Z,12Z)/0:0); DG(14:1(9Z)/18:3(9Z,12Z,15Z)/0:0); DG(14:1(9Z)/18:4(6Z,9Z,12Z,15Z)/0:0); DG(14:1(9Z)/20:0/0:0); DG(14:1(9Z)/20:1(11Z)/0:0); DG(14:1(9Z)/20:2(11Z,14Z)/0:0); DG(14:1(9Z)/20:3(5Z,8Z,11Z)/0:0); DG(14:1(9Z)/20:3(8Z,11Z,14Z)/0:0); DG(14:1(9Z)/20:4(5Z,8Z,11Z,14Z)/0:0); DG(14:1(9Z)/20:4(8Z,11Z,14Z,17Z)/0:0); DG(14:1(9Z)/20:5(5Z,8Z,11Z,14Z,17Z)/0:0); DG(14:1(9Z)/22:0/0:0); DG(14:1(9Z)/22:1(13Z)/0:0); DG(14:1(9Z)/22:2(13Z,16Z)/0:0); DG(14:1(9Z)/22:4(7Z,10Z,13Z,16Z)/0:0); DG(14:1(9Z)/22:5(4Z,7Z,10Z,13Z,16Z)/0:0); DG(14:1(9Z)/22:5(7Z,10Z,13Z,16Z,19Z)/0:0); DG(14:1(9Z)/22:6(4Z,7Z,10Z,13Z,16Z,19Z)/0:0); DG(14:1(9Z)/24:0/0:0); DG(14:1(9Z)/24:1(15Z)/0:0); DG(15:0/14:0/0:0); DG(15:0/14:1(9Z)/0:0); DG(15:0/15:0/0:0); DG(15:0/16:0/0:0); DG(15:0/16:1(9Z)/0:0); DG(15:0/18:0/0:0); DG(15:0/18:1(11Z)/0:0); DG(15:0/18:1(9Z)/0:0); DG(15:0/18:2(9Z,12Z)/0:0); DG(15:0/18:3(6Z,9Z,12Z)/0:0); DG(15:0/18:3(9Z,12Z,15Z)/0:0); DG(15:0/18:4(6Z,9Z,12Z,15Z)/0:0); DG(15:0/20:0/0:0); DG(15:0/20:1(11Z)/0:0); DG(15:0/20:2(11Z,14Z)/0:0); DG(15:0/20:3(5Z,8Z,11Z)/0:0); DG(15:0/20:3(8Z,11Z,14Z)/0:0); DG(15:0/20:4(5Z,8Z,11Z,14Z)/0:0); DG(15:0/20:4(8Z,11Z,14Z,17Z)/0:0); DG(15:0/20:5(5Z,8Z,11Z,14Z,17Z)/0:0); DG(15:0/22:0/0:0); DG(15:0/22:1(13Z)/0:0); DG(15:0/22:2(13Z,16Z)/0:0); DG(15:0/22:4(7Z,10Z,13Z,16Z)/0:0); DG(15:0/22:5(4Z,7Z,10Z,13Z,16Z)/0:0); DG(15:0/22:5(7Z,10Z,13Z,16Z,19Z)/0:0); DG(15:0/22:6(4Z,7Z,10Z,13Z,16Z,19Z)/0:0); DG(15:0/24:0/0:0); DG(15:0/24:1(15Z)/0:0); DG(16:0/14:0/0:0); DG(16:0/14:1(9Z)/0:0); DG(16:0/15:0/0:0); DG(16:0/16:0/0:0); DG(16:0/16:1(9Z)/0:0); DG(16:0/18:0/0:0); DG(16:0/18:1(11Z)/0:0); DG(16:0/18:1(9Z)/0:0); DG(16:0/18:2(9Z,12Z)/0:0); DG(16:0/18:3(6Z,9Z,12Z)/0:0); DG(16:0/18:3(9Z,12Z,15Z)/0:0); DG(16:0/18:4(6Z,9Z,12Z,15Z)/0:0); DG(16:0/20:0/0:0); DG(16:0/20:1(11Z)/0:0); DG(16:0/20:2(11Z,14Z)/0:0); DG(16:0/20:3(5Z,8Z,11Z)/0:0); DG(16:0/20:3(8Z,11Z,14Z)/0:0); DG(16:0/20:4(5Z,8Z,11Z,14Z)/0:0); DG(16:0/20:4(8Z,11Z,14Z,17Z)/0:0); DG(16:0/20:5(5Z,8Z,11Z,14Z,17Z)/0:0); DG(16:0/22:0/0:0); DG(16:0/22:1(13Z)/0:0); DG(16:0/22:2(13Z,16Z)/0:0); DG(16:0/22:4(7Z,10Z,13Z,16Z)/0:0); DG(16:0/22:5(4Z,7Z,10Z,13Z,16Z)/0:0); DG(16:0/22:5(7Z,10Z,13Z,16Z,19Z)/0:0); DG(16:0/22:6(4Z,7Z,10Z,13Z,16Z,19Z)/0:0); DG(16:0/24:0/0:0); DG(16:0/24:1(15Z)/0:0); DG(16:1(9Z)/14:0/0:0); DG(16:1(9Z)/14:1(9Z)/0:0); DG(16:1(9Z)/15:0/0:0); DG(16:1(9Z)/16:0/0:0); DG(16:1(9Z)/16:1(9Z)/0:0); DG(16:1(9Z)/18:0/0:0); DG(16:1(9Z)/18:1(11Z)/0:0); DG(16:1(9Z)/18:1(9Z)/0:0); DG(16:1(9Z)/18:2(9Z,12Z)/0:0); DG(16:1(9Z)/18:3(6Z,9Z,12Z)/0:0); DG(16:1(9Z)/18:3(9Z,12Z,15Z)/0:0); DG(16:1(9Z)/18:4(6Z,9Z,12Z,15Z)/0:0); DG(16:1(9Z)/20:0/0:0); DG(16:1(9Z)/20:1(11Z)/0:0); DG(16:1(9Z)/20:2(11Z,14Z)/0:0); DG(16:1(9Z)/20:3(5Z,8Z,11Z)/0:0); DG(16:1(9Z)/20:3(8Z,11Z,14Z)/0:0); DG(16:1(9Z)/20:4(5Z,8Z,11Z,14Z)/0:0); DG(16:1(9Z)/20:4(8Z,11Z,14Z,17Z)/0:0); DG(16:1(9Z)/20:5(5Z,8Z,11Z,14Z,17Z)/0:0); DG(16:1(9Z)/22:0/0:0); DG(16:1(9Z)/22:1(13Z)/0:0); DG(16:1(9Z)/22:2(13Z,16Z)/0:0); DG(16:1(9Z)/22:4(7Z,10Z,13Z,16Z)/0:0); DG(16:1(9Z)/22:5(4Z,7Z,10Z,13Z,16Z)/0:0); DG(16:1(9Z)/22:5(7Z,10Z,13Z,16Z,19Z)/0:0); DG(16:1(9Z)/22:6(4Z,7Z,10Z,13Z,16Z,19Z)/0:0); DG(16:1(9Z)/24:0/0:0); DG(16:1(9Z)/24:1(15Z)/0:0); DG(18:0/14:0/0:0); DG(18:0/14:1(9Z)/0:0); DG(18:0/15:0/0:0); DG(18:0/16:0/0:0); DG(18:0/16:1(9Z)/0:0); DG(18:0/18:0/0:0); DG(18:0/18:1(11Z)/0:0); DG(18:0/18:1(9Z)/0:0); DG(18:0/18:2(9Z,12Z)/0:0); DG(18:0/18:3(6Z,9Z,12Z)/0:0); DG(18:0/18:3(9Z,12Z,15Z)/0:0); DG(18:0/18:4(6Z,9Z,12Z,15Z)/0:0); DG(18:0/20:0/0:0); DG(18:0/20:1(11Z)/0:0); DG(18:0/20:2(11Z,14Z)/0:0); DG(18:0/20:3(5Z,8Z,11Z)/0:0); DG(18:0/20:3(8Z,11Z,14Z)/0:0); DG(18:0/20:4(5Z,8Z,11Z,14Z)/0:0); DG(18:0/20:4(8Z,11Z,14Z,17Z)/0:0); DG(18:0/20:5(5Z,8Z,11Z,14Z,17Z)/0:0); DG(18:0/22:0/0:0); DG(18:0/22:1(13Z)/0:0); DG(18:0/22:2(13Z,16Z)/0:0); DG(18:0/22:4(7Z,10Z,13Z,16Z)/0:0); DG(18:0/22:5(4Z,7Z,10Z,13Z,16Z)/0:0); DG(18:0/22:5(7Z,10Z,13Z,16Z,19Z)/0:0); DG(18:0/22:6(4Z,7Z,10Z,13Z,16Z,19Z)/0:0); DG(18:0/24:0/0:0); DG(18:0/24:1(15Z)/0:0); DG(18:1(11Z)/14:0/0:0); DG(18:1(11Z)/14:1(9Z)/0:0); DG(18:1(11Z)/15:0/0:0); DG(18:1(11Z)/16:0/0:0); DG(18:1(11Z)/16:1(9Z)/0:0); DG(18:1(11Z)/18:0/0:0); DG(18:1(11Z)/18:1(11Z)/0:0); DG(18:1(11Z)/18:1(9Z)/0:0); DG(18:1(11Z)/18:2(9Z,12Z)/0:0); DG(18:1(11Z)/18:3(6Z,9Z,12Z)/0:0); DG(18:1(11Z)/18:3(9Z,12Z,15Z)/0:0); DG(18:1(11Z)/18:4(6Z,9Z,12Z,15Z)/0:0); DG(18:1(11Z)/20:0/0:0); DG(18:1(11Z)/20:1(11Z)/0:0); DG(18:1(11Z)/20:2(11Z,14Z)/0:0); DG(18:1(11Z)/20:3(5Z,8Z,11Z)/0:0); DG(18:1(11Z)/20:3(8Z,11Z,14Z)/0:0); DG(18:1(11Z)/20:4(5Z,8Z,11Z,14Z)/0:0); DG(18:1(11Z)/20:4(8Z,11Z,14Z,17Z)/0:0); DG(18:1(11Z)/20:5(5Z,8Z,11Z,14Z,17Z)/0:0); DG(18:1(11Z)/22:0/0:0); DG(18:1(11Z)/22:1(13Z)/0:0); DG(18:1(11Z)/22:2(13Z,16Z)/0:0); DG(18:1(11Z)/22:4(7Z,10Z,13Z,16Z)/0:0); DG(18:1(11Z)/22:5(4Z,7Z,10Z,13Z,16Z)/0:0); DG(18:1(11Z)/22:5(7Z,10Z,13Z,16Z,19Z)/0:0); DG(18:1(11Z)/22:6(4Z,7Z,10Z,13Z,16Z,19Z)/0:0); DG(18:1(11Z)/24:0/0:0); DG(18:1(11Z)/24:1(15Z)/0:0); DG(18:1(9Z)/14:0/0:0); DG(18:1(9Z)/14:1(9Z)/0:0); DG(18:1(9Z)/15:0/0:0); DG(18:1(9Z)/16:0/0:0); DG(18:1(9Z)/16:1(9Z)/0:0); DG(18:1(9Z)/18:0/0:0); DG(18:1(9Z)/18:1(11Z)/0:0); DG(18:1(9Z)/18:1(9Z)/0:0); DG(18:1(9Z)/18:2(9Z,12Z)/0:0); DG(18:1(9Z)/18:3(6Z,9Z,12Z)/0:0); DG(18:1(9Z)/18:3(9Z,12Z,15Z)/0:0); DG(18:1(9Z)/18:4(6Z,9Z,12Z,15Z)/0:0); DG(18:1(9Z)/20:0/0:0); DG(18:1(9Z)/20:1(11Z)/0:0); DG(18:1(9Z)/20:2(11Z,14Z)/0:0); DG(18:1(9Z)/20:3(5Z,8Z,11Z)/0:0); DG(18:1(9Z)/20:3(8Z,11Z,14Z)/0:0); DG(18:1(9Z)/20:4(5Z,8Z,11Z,14Z)/0:0); DG(18:1(9Z)/20:4(8Z,11Z,14Z,17Z)/0:0); DG(18:1(9Z)/20:5(5Z,8Z,11Z,14Z,17Z)/0:0); DG(18:1(9Z)/22:0/0:0); DG(18:1(9Z)/22:1(13Z)/0:0); DG(18:1(9Z)/22:2(13Z,16Z)/0:0); DG(18:1(9Z)/22:4(7Z,10Z,13Z,16Z)/0:0); DG(18:1(9Z)/22:5(4Z,7Z,10Z,13Z,16Z)/0:0); DG(18:1(9Z)/22:5(7Z,10Z,13Z,16Z,19Z)/0:0); DG(18:1(9Z)/22:6(4Z,7Z,10Z,13Z,16Z,19Z)/0:0); DG(18:1(9Z)/24:0/0:0); DG(18:1(9Z)/24:1(15Z)/0:0); DG(18:2(9Z,12Z)/14:0/0:0); DG(18:2(9Z,12Z)/14:1(9Z)/0:0); DG(18:2(9Z,12Z)/15:0/0:0); DG(18:2(9Z,12Z)/16:0/0:0); DG(18:2(9Z,12Z)/16:1(9Z)/0:0); DG(18:2(9Z,12Z)/18:0/0:0); DG(18:2(9Z,12Z)/18:1(11Z)/0:0); DG(18:2(9Z,12Z)/18:1(9Z)/0:0); DG(18:2(9Z,12Z)/18:2(9Z,12Z)/0:0); DG(18:2(9Z,12Z)/18:3(6Z,9Z,12Z)/0:0); DG(18:2(9Z,12Z)/18:3(9Z,12Z,15Z)/0:0); DG(18:2(9Z,12Z)/18:4(6Z,9Z,12Z,15Z)/0:0); DG(18:2(9Z,12Z)/20:0/0:0); DG(18:2(9Z,12Z)/20:1(11Z)/0:0); DG(18:2(9Z,12Z)/20:2(11Z,14Z)/0:0); DG(18:2(9Z,12Z)/20:3(5Z,8Z,11Z)/0:0); DG(18:2(9Z,12Z)/20:3(8Z,11Z,14Z)/0:0); DG(18:2(9Z,12Z)/20:4(5Z,8Z,11Z,14Z)/0:0); DG(18:2(9Z,12Z)/20:4(8Z,11Z,14Z,17Z)/0:0); DG(18:2(9Z,12Z)/20:5(5Z,8Z,11Z,14Z,17Z)/0:0); DG(18:2(9Z,12Z)/22:0/0:0); DG(18:2(9Z,12Z)/22:1(13Z)/0:0); DG(18:2(9Z,12Z)/22:2(13Z,16Z)/0:0); DG(18:2(9Z,12Z)/22:4(7Z,10Z,13Z,16Z)/0:0); DG(18:2(9Z,12Z)/22:5(4Z,7Z,10Z,13Z,16Z)/0:0); DG(18:2(9Z,12Z)/22:5(7Z,10Z,13Z,16Z,19Z)/0:0); DG(18:2(9Z,12Z)/22:6(4Z,7Z,10Z,13Z,16Z,19Z)/0:0); DG(18:2(9Z,12Z)/24:0/0:0); DG(18:2(9Z,12Z)/24:1(15Z)/0:0); DG(18:3(6Z,9Z,12Z)/14:0/0:0); DG(18:3(6Z,9Z,12Z)/14:1(9Z)/0:0); DG(18:3(6Z,9Z,12Z)/15:0/0:0); DG(18:3(6Z,9Z,12Z)/16:0/0:0); DG(18:3(6Z,9Z,12Z)/16:1(9Z)/0:0); DG(18:3(6Z,9Z,12Z)/18:0/0:0); DG(18:3(6Z,9Z,12Z)/18:1(11Z)/0:0); DG(18:3(6Z,9Z,12Z)/18:1(9Z)/0:0); DG(18:3(6Z,9Z,12Z)/18:2(9Z,12Z)/0:0); DG(18:3(6Z,9Z,12Z)/18:3(6Z,9Z,12Z)/0:0); DG(18:3(6Z,9Z,12Z)/18:3(9Z,12Z,15Z)/0:0); DG(18:3(6Z,9Z,12Z)/18:4(6Z,9Z,12Z,15Z)/0:0); DG(18:3(6Z,9Z,12Z)/20:0/0:0); DG(18:3(6Z,9Z,12Z)/20:1(11Z)/0:0); DG(18:3(6Z,9Z,12Z)/20:2(11Z,14Z)/0:0); DG(18:3(6Z,9Z,12Z)/20:3(5Z,8Z,11Z)/0:0); DG(18:3(6Z,9Z,12Z)/20:3(8Z,11Z,14Z)/0:0); DG(18:3(6Z,9Z,12Z)/20:4(5Z,8Z,11Z,14Z)/0:0); DG(18:3(6Z,9Z,12Z)/20:4(8Z,11Z,14Z,17Z)/0:0); DG(18:3(6Z,9Z,12Z)/20:5(5Z,8Z,11Z,14Z,17Z)/0:0); DG(18:3(6Z,9Z,12Z)/22:0/0:0); DG(18:3(6Z,9Z,12Z)/22:1(13Z)/0:0); DG(18:3(6Z,9Z,12Z)/22:2(13Z,16Z)/0:0); DG(18:3(6Z,9Z,12Z)/22:4(7Z,10Z,13Z,16Z)/0:0); DG(18:3(6Z,9Z,12Z)/22:5(4Z,7Z,10Z,13Z,16Z)/0:0); DG(18:3(6Z,9Z,12Z)/22:5(7Z,10Z,13Z,16Z,19Z)/0:0); DG(18:3(6Z,9Z,12Z)/22:6(4Z,7Z,10Z,13Z,16Z,19Z)/0:0); DG(18:3(6Z,9Z,12Z)/24:0/0:0); DG(18:3(6Z,9Z,12Z)/24:1(15Z)/0:0); DG(18:3(9Z,12Z,15Z)/14:0/0:0); DG(18:3(9Z,12Z,15Z)/14:1(9Z)/0:0); DG(18:3(9Z,12Z,15Z)/15:0/0:0); DG(18:3(9Z,12Z,15Z)/16:0/0:0); DG(18:3(9Z,12Z,15Z)/16:1(9Z)/0:0); DG(18:3(9Z,12Z,15Z)/18:0/0:0); DG(18:3(9Z,12Z,15Z)/18:1(11Z)/0:0); DG(18:3(9Z,12Z,15Z)/18:1(9Z)/0:0); DG(18:3(9Z,12Z,15Z)/18:2(9Z,12Z)/0:0); DG(18:3(9Z,12Z,15Z)/18:3(6Z,9Z,12Z)/0:0); DG(18:3(9Z,12Z,15Z)/18:3(9Z,12Z,15Z)/0:0); DG(18:3(9Z,12Z,15Z)/18:4(6Z,9Z,12Z,15Z)/0:0); DG(18:3(9Z,12Z,15Z)/20:0/0:0); DG(18:3(9Z,12Z,15Z)/20:1(11Z)/0:0); DG(18:3(9Z,12Z,15Z)/20:2(11Z,14Z)/0:0); DG(18:3(9Z,12Z,15Z)/20:3(5Z,8Z,11Z)/0:0); DG(18:3(9Z,12Z,15Z)/20:3(8Z,11Z,14Z)/0:0); DG(18:3(9Z,12Z,15Z)/20:4(5Z,8Z,11Z,14Z)/0:0); DG(18:3(9Z,12Z,15Z)/20:4(8Z,11Z,14Z,17Z)/0:0); DG(18:3(9Z,12Z,15Z)/20:5(5Z,8Z,11Z,14Z,17Z)/0:0); DG(18:3(9Z,12Z,15Z)/22:0/0:0); DG(18:3(9Z,12Z,15Z)/22:1(13Z)/0:0); DG(18:3(9Z,12Z,15Z)/22:2(13Z,16Z)/0:0); DG(18:3(9Z,12Z,15Z)/22:4(7Z,10Z,13Z,16Z)/0:0); DG(18:3(9Z,12Z,15Z)/22:5(4Z,7Z,10Z,13Z,16Z)/0:0); DG(18:3(9Z,12Z,15Z)/22:5(7Z,10Z,13Z,16Z,19Z)/0:0); DG(18:3(9Z,12Z,15Z)/22:6(4Z,7Z,10Z,13Z,16Z,19Z)/0:0); DG(18:3(9Z,12Z,15Z)/24:0/0:0); DG(18:3(9Z,12Z,15Z)/24:1(15Z)/0:0); DG(18:4(6Z,9Z,12Z,15Z)/14:0/0:0); DG(18:4(6Z,9Z,12Z,15Z)/14:1(9Z)/0:0); DG(18:4(6Z,9Z,12Z,15Z)/15:0/0:0); DG(18:4(6Z,9Z,12Z,15Z)/16:0/0:0); DG(18:4(6Z,9Z,12Z,15Z)/16:1(9Z)/0:0); DG(18:4(6Z,9Z,12Z,15Z)/18:0/0:0); DG(18:4(6Z,9Z,12Z,15Z)/18:1(11Z)/0:0); DG(18:4(6Z,9Z,12Z,15Z)/18:1(9Z)/0:0); DG(18:4(6Z,9Z,12Z,15Z)/18:2(9Z,12Z)/0:0); DG(18:4(6Z,9Z,12Z,15Z)/18:3(6Z,9Z,12Z)/0:0); DG(18:4(6Z,9Z,12Z,15Z)/18:3(9Z,12Z,15Z)/0:0); DG(18:4(6Z,9Z,12Z,15Z)/18:4(6Z,9Z,12Z,15Z)/0:0); DG(18:4(6Z,9Z,12Z,15Z)/20:0/0:0); DG(18:4(6Z,9Z,12Z,15Z)/20:1(11Z)/0:0); DG(18:4(6Z,9Z,12Z,15Z)/20:2(11Z,14Z)/0:0); DG(18:4(6Z,9Z,12Z,15Z)/20:3(5Z,8Z,11Z)/0:0); DG(18:4(6Z,9Z,12Z,15Z)/20:3(8Z,11Z,14Z)/0:0); DG(18:4(6Z,9Z,12Z,15Z)/20:4(5Z,8Z,11Z,14Z)/0:0); DG(18:4(6Z,9Z,12Z,15Z)/20:4(8Z,11Z,14Z,17Z)/0:0); DG(18:4(6Z,9Z,12Z,15Z)/20:5(5Z,8Z,11Z,14Z,17Z)/0:0); DG(18:4(6Z,9Z,12Z,15Z)/22:0/0:0); DG(18:4(6Z,9Z,12Z,15Z)/22:1(13Z)/0:0); DG(18:4(6Z,9Z,12Z,15Z)/22:2(13Z,16Z)/0:0); DG(18:4(6Z,9Z,12Z,15Z)/22:4(7Z,10Z,13Z,16Z)/0:0); DG(18:4(6Z,9Z,12Z,15Z)/22:5(4Z,7Z,10Z,13Z,16Z)/0:0); DG(18:4(6Z,9Z,12Z,15Z)/22:5(7Z,10Z,13Z,16Z,19Z)/0:0); DG(18:4(6Z,9Z,12Z,15Z)/22:6(4Z,7Z,10Z,13Z,16Z,19Z)/0:0); DG(18:4(6Z,9Z,12Z,15Z)/24:0/0:0); DG(18:4(6Z,9Z,12Z,15Z)/24:1(15Z)/0:0); DG(20:0/14:0/0:0); DG(20:0/14:1(9Z)/0:0); DG(20:0/15:0/0:0); DG(20:0/16:0/0:0); DG(20:0/16:1(9Z)/0:0); DG(20:0/18:0/0:0); DG(20:0/18:1(11Z)/0:0); DG(20:0/18:1(9Z)/0:0); DG(20:0/18:2(9Z,12Z)/0:0); DG(20:0/18:3(6Z,9Z,12Z)/0:0); DG(20:0/18:3(9Z,12Z,15Z)/0:0); DG(20:0/18:4(6Z,9Z,12Z,15Z)/0:0); DG(20:0/20:0/0:0); DG(20:0/20:1(11Z)/0:0); DG(20:0/20:2(11Z,14Z)/0:0); DG(20:0/20:3(5Z,8Z,11Z)/0:0); DG(20:0/20:3(8Z,11Z,14Z)/0:0); DG(20:0/20:4(5Z,8Z,11Z,14Z)/0:0); DG(20:0/20:4(8Z,11Z,14Z,17Z)/0:0); DG(20:0/20:5(5Z,8Z,11Z,14Z,17Z)/0:0); DG(20:0/22:0/0:0); DG(20:0/22:1(13Z)/0:0); DG(20:0/22:2(13Z,16Z)/0:0); DG(20:0/22:4(7Z,10Z,13Z,16Z)/0:0); DG(20:0/22:5(4Z,7Z,10Z,13Z,16Z)/0:0); DG(20:0/22:5(7Z,10Z,13Z,16Z,19Z)/0:0); DG(20:0/22:6(4Z,7Z,10Z,13Z,16Z,19Z)/0:0); DG(20:0/24:0/0:0); DG(20:0/24:1(15Z)/0:0); DG(20:1(11Z)/14:0/0:0); DG(20:1(11Z)/14:1(9Z)/0:0); DG(20:1(11Z)/15:0/0:0); DG(20:1(11Z)/16:0/0:0); DG(20:1(11Z)/16:1(9Z)/0:0); DG(20:1(11Z)/18:0/0:0); DG(20:1(11Z)/18:1(11Z)/0:0); DG(20:1(11Z)/18:1(9Z)/0:0); DG(20:1(11Z)/18:2(9Z,12Z)/0:0); DG(20:1(11Z)/18:3(6Z,9Z,12Z)/0:0); DG(20:1(11Z)/18:3(9Z,12Z,15Z)/0:0); DG(20:1(11Z)/18:4(6Z,9Z,12Z,15Z)/0:0); DG(20:1(11Z)/20:0/0:0); DG(20:1(11Z)/20:1(11Z)/0:0); DG(20:1(11Z)/20:2(11Z,14Z)/0:0); DG(20:1(11Z)/20:3(5Z,8Z,11Z)/0:0); DG(20:1(11Z)/20:3(8Z,11Z,14Z)/0:0); DG(20:1(11Z)/20:4(5Z,8Z,11Z,14Z)/0:0); DG(20:1(11Z)/20:4(8Z,11Z,14Z,17Z)/0:0); DG(20:1(11Z)/20:5(5Z,8Z,11Z,14Z,17Z)/0:0); DG(20:1(11Z)/22:0/0:0); DG(20:1(11Z)/22:1(13Z)/0:0); DG(20:1(11Z)/22:2(13Z,16Z)/0:0); DG(20:1(11Z)/22:4(7Z,10Z,13Z,16Z)/0:0); DG(20:1(11Z)/22:5(4Z,7Z,10Z,13Z,16Z)/0:0); DG(20:1(11Z)/22:5(7Z,10Z,13Z,16Z,19Z)/0:0); DG(20:1(11Z)/22:6(4Z,7Z,10Z,13Z,16Z,19Z)/0:0); DG(20:1(11Z)/24:0/0:0); DG(20:1(11Z)/24:1(15Z)/0:0); DG(20:2(11Z,14Z)/14:0/0:0); DG(20:2(11Z,14Z)/14:1(9Z)/0:0); DG(20:2(11Z,14Z)/15:0/0:0); DG(20:2(11Z,14Z)/16:0/0:0); DG(20:2(11Z,14Z)/16:1(9Z)/0:0); DG(20:2(11Z,14Z)/18:0/0:0); DG(20:2(11Z,14Z)/18:1(11Z)/0:0); DG(20:2(11Z,14Z)/18:1(9Z)/0:0); DG(20:2(11Z,14Z)/18:2(9Z,12Z)/0:0); DG(20:2(11Z,14Z)/18:3(6Z,9Z,12Z)/0:0); DG(20:2(11Z,14Z)/18:3(9Z,12Z,15Z)/0:0); DG(20:2(11Z,14Z)/18:4(6Z,9Z,12Z,15Z)/0:0); DG(20:2(11Z,14Z)/20:0/0:0); DG(20:2(11Z,14Z)/20:1(11Z)/0:0); DG(20:2(11Z,14Z)/20:2(11Z,14Z)/0:0); DG(20:2(11Z,14Z)/20:3(5Z,8Z,11Z)/0:0); DG(20:2(11Z,14Z)/20:3(8Z,11Z,14Z)/0:0); DG(20:2(11Z,14Z)/20:4(5Z,8Z,11Z,14Z)/0:0); DG(20:2(11Z,14Z)/20:4(8Z,11Z,14Z,17Z)/0:0); DG(20:2(11Z,14Z)/20:5(5Z,8Z,11Z,14Z,17Z)/0:0); DG(20:2(11Z,14Z)/22:0/0:0); DG(20:2(11Z,14Z)/22:1(13Z)/0:0); DG(20:2(11Z,14Z)/22:2(13Z,16Z)/0:0); DG(20:2(11Z,14Z)/22:4(7Z,10Z,13Z,16Z)/0:0); DG(20:2(11Z,14Z)/22:5(4Z,7Z,10Z,13Z,16Z)/0:0); DG(20:2(11Z,14Z)/22:5(7Z,10Z,13Z,16Z,19Z)/0:0); DG(20:2(11Z,14Z)/22:6(4Z,7Z,10Z,13Z,16Z,19Z)/0:0); DG(20:2(11Z,14Z)/24:0/0:0); DG(20:2(11Z,14Z)/24:1(15Z)/0:0); DG(20:3(5Z,8Z,11Z)/14:0/0:0); DG(20:3(5Z,8Z,11Z)/14:1(9Z)/0:0); DG(20:3(5Z,8Z,11Z)/15:0/0:0); DG(20:3(5Z,8Z,11Z)/16:0/0:0); DG(20:3(5Z,8Z,11Z)/16:1(9Z)/0:0); DG(20:3(5Z,8Z,11Z)/18:0/0:0); DG(20:3(5Z,8Z,11Z)/18:1(11Z)/0:0); DG(20:3(5Z,8Z,11Z)/18:1(9Z)/0:0); DG(20:3(5Z,8Z,11Z)/18:2(9Z,12Z)/0:0); DG(20:3(5Z,8Z,11Z)/18:3(6Z,9Z,12Z)/0:0); DG(20:3(5Z,8Z,11Z)/18:3(9Z,12Z,15Z)/0:0); DG(20:3(5Z,8Z,11Z)/18:4(6Z,9Z,12Z,15Z)/0:0); DG(20:3(5Z,8Z,11Z)/20:0/0:0); DG(20:3(5Z,8Z,11Z)/20:1(11Z)/0:0); DG(20:3(5Z,8Z,11Z)/20:2(11Z,14Z)/0:0); DG(20:3(5Z,8Z,11Z)/20:3(5Z,8Z,11Z)/0:0); DG(20:3(5Z,8Z,11Z)/20:3(8Z,11Z,14Z)/0:0); DG(20:3(5Z,8Z,11Z)/20:4(5Z,8Z,11Z,14Z)/0:0); DG(20:3(5Z,8Z,11Z)/20:4(8Z,11Z,14Z,17Z)/0:0); DG(20:3(5Z,8Z,11Z)/20:5(5Z,8Z,11Z,14Z,17Z)/0:0); DG(20:3(5Z,8Z,11Z)/22:0/0:0); DG(20:3(5Z,8Z,11Z)/22:1(13Z)/0:0); DG(20:3(5Z,8Z,11Z)/22:2(13Z,16Z)/0:0); DG(20:3(5Z,8Z,11Z)/22:4(7Z,10Z,13Z,16Z)/0:0); DG(20:3(5Z,8Z,11Z)/22:5(4Z,7Z,10Z,13Z,16Z)/0:0); DG(20:3(5Z,8Z,11Z)/22:5(7Z,10Z,13Z,16Z,19Z)/0:0); DG(20:3(5Z,8Z,11Z)/22:6(4Z,7Z,10Z,13Z,16Z,19Z)/0:0); DG(20:3(5Z,8Z,11Z)/24:0/0:0); DG(20:3(5Z,8Z,11Z)/24:1(15Z)/0:0); DG(20:3(8Z,11Z,14Z)/14:0/0:0); DG(20:3(8Z,11Z,14Z)/14:1(9Z)/0:0); DG(20:3(8Z,11Z,14Z)/15:0/0:0); DG(20:3(8Z,11Z,14Z)/16:0/0:0); DG(20:3(8Z,11Z,14Z)/16:1(9Z)/0:0); DG(20:3(8Z,11Z,14Z)/18:0/0:0); DG(20:3(8Z,11Z,14Z)/18:1(11Z)/0:0); DG(20:3(8Z,11Z,14Z)/18:1(9Z)/0:0); DG(20:3(8Z,11Z,14Z)/18:2(9Z,12Z)/0:0); DG(20:3(8Z,11Z,14Z)/18:3(6Z,9Z,12Z)/0:0); DG(20:3(8Z,11Z,14Z)/18:3(9Z,12Z,15Z)/0:0); DG(20:3(8Z,11Z,14Z)/18:4(6Z,9Z,12Z,15Z)/0:0); DG(20:3(8Z,11Z,14Z)/20:0/0:0); DG(20:3(8Z,11Z,14Z)/20:1(11Z)/0:0); DG(20:3(8Z,11Z,14Z)/20:2(11Z,14Z)/0:0); DG(20:3(8Z,11Z,14Z)/20:3(5Z,8Z,11Z)/0:0); DG(20:3(8Z,11Z,14Z)/20:3(8Z,11Z,14Z)/0:0); DG(20:3(8Z,11Z,14Z)/20:4(5Z,8Z,11Z,14Z)/0:0); DG(20:3(8Z,11Z,14Z)/20:4(8Z,11Z,14Z,17Z)/0:0); DG(20:3(8Z,11Z,14Z)/20:5(5Z,8Z,11Z,14Z,17Z)/0:0); DG(20:3(8Z,11Z,14Z)/22:0/0:0); DG(20:3(8Z,11Z,14Z)/22:1(13Z)/0:0); DG(20:3(8Z,11Z,14Z)/22:2(13Z,16Z)/0:0); DG(20:3(8Z,11Z,14Z)/22:4(7Z,10Z,13Z,16Z)/0:0); DG(20:3(8Z,11Z,14Z)/22:5(4Z,7Z,10Z,13Z,16Z)/0:0); DG(20:3(8Z,11Z,14Z)/22:5(7Z,10Z,13Z,16Z,19Z)/0:0); DG(20:3(8Z,11Z,14Z)/22:6(4Z,7Z,10Z,13Z,16Z,19Z)/0:0); DG(20:3(8Z,11Z,14Z)/24:0/0:0); DG(20:3(8Z,11Z,14Z)/24:1(15Z)/0:0); DG(20:4(5Z,8Z,11Z,14Z)/14:0/0:0); DG(20:4(5Z,8Z,11Z,14Z)/14:1(9Z)/0:0); DG(20:4(5Z,8Z,11Z,14Z)/15:0/0:0); DG(20:4(5Z,8Z,11Z,14Z)/16:0/0:0); DG(20:4(5Z,8Z,11Z,14Z)/16:1(9Z)/0:0); DG(20:4(5Z,8Z,11Z,14Z)/18:0/0:0); DG(20:4(5Z,8Z,11Z,14Z)/18:1(11Z)/0:0); DG(20:4(5Z,8Z,11Z,14Z)/18:1(9Z)/0:0); DG(20:4(5Z,8Z,11Z,14Z)/18:2(9Z,12Z)/0:0); DG(20:4(5Z,8Z,11Z,14Z)/18:3(6Z,9Z,12Z)/0:0); DG(20:4(5Z,8Z,11Z,14Z)/18:3(9Z,12Z,15Z)/0:0); DG(20:4(5Z,8Z,11Z,14Z)/18:4(6Z,9Z,12Z,15Z)/0:0); DG(20:4(5Z,8Z,11Z,14Z)/20:0/0:0); DG(20:4(5Z,8Z,11Z,14Z)/20:1(11Z)/0:0); DG(20:4(5Z,8Z,11Z,14Z)/20:2(11Z,14Z)/0:0); DG(20:4(5Z,8Z,11Z,14Z)/20:3(5Z,8Z,11Z)/0:0); DG(20:4(5Z,8Z,11Z,14Z)/20:3(8Z,11Z,14Z)/0:0); DG(20:4(5Z,8Z,11Z,14Z)/20:4(5Z,8Z,11Z,14Z)/0:0); DG(20:4(5Z,8Z,11Z,14Z)/20:4(8Z,11Z,14Z,17Z)/0:0); DG(20:4(5Z,8Z,11Z,14Z)/20:5(5Z,8Z,11Z,14Z,17Z)/0:0); DG(20:4(5Z,8Z,11Z,14Z)/22:0/0:0); DG(20:4(5Z,8Z,11Z,14Z)/22:1(13Z)/0:0); DG(20:4(5Z,8Z,11Z,14Z)/22:2(13Z,16Z)/0:0); DG(20:4(5Z,8Z,11Z,14Z)/22:4(7Z,10Z,13Z,16Z)/0:0); DG(20:4(5Z,8Z,11Z,14Z)/22:5(4Z,7Z,10Z,13Z,16Z)/0:0); DG(20:4(5Z,8Z,11Z,14Z)/22:5(7Z,10Z,13Z,16Z,19Z)/0:0); DG(20:4(5Z,8Z,11Z,14Z)/22:6(4Z,7Z,10Z,13Z,16Z,19Z)/0:0); DG(20:4(5Z,8Z,11Z,14Z)/24:0/0:0); DG(20:4(5Z,8Z,11Z,14Z)/24:1(15Z)/0:0); DG(20:4(8Z,11Z,14Z,17Z)/14:0/0:0); DG(20:4(8Z,11Z,14Z,17Z)/14:1(9Z)/0:0); DG(20:4(8Z,11Z,14Z,17Z)/15:0/0:0); DG(20:4(8Z,11Z,14Z,17Z)/16:0/0:0); DG(20:4(8Z,11Z,14Z,17Z)/16:1(9Z)/0:0); DG(20:4(8Z,11Z,14Z,17Z)/18:0/0:0); DG(20:4(8Z,11Z,14Z,17Z)/18:1(11Z)/0:0); DG(20:4(8Z,11Z,14Z,17Z)/18:1(9Z)/0:0); DG(20:4(8Z,11Z,14Z,17Z)/18:2(9Z,12Z)/0:0); DG(20:4(8Z,11Z,14Z,17Z)/18:3(6Z,9Z,12Z)/0:0); DG(20:4(8Z,11Z,14Z,17Z)/18:3(9Z,12Z,15Z)/0:0); DG(20:4(8Z,11Z,14Z,17Z)/18:4(6Z,9Z,12Z,15Z)/0:0); DG(20:4(8Z,11Z,14Z,17Z)/20:0/0:0); DG(20:4(8Z,11Z,14Z,17Z)/20:1(11Z)/0:0); DG(20:4(8Z,11Z,14Z,17Z)/20:2(11Z,14Z)/0:0); DG(20:4(8Z,11Z,14Z,17Z)/20:3(5Z,8Z,11Z)/0:0); DG(20:4(8Z,11Z,14Z,17Z)/20:3(8Z,11Z,14Z)/0:0); DG(20:4(8Z,11Z,14Z,17Z)/20:4(5Z,8Z,11Z,14Z)/0:0); DG(20:4(8Z,11Z,14Z,17Z)/20:4(8Z,11Z,14Z,17Z)/0:0); DG(20:4(8Z,11Z,14Z,17Z)/20:5(5Z,8Z,11Z,14Z,17Z)/0:0); DG(20:4(8Z,11Z,14Z,17Z)/22:0/0:0); DG(20:4(8Z,11Z,14Z,17Z)/22:1(13Z)/0:0); DG(20:4(8Z,11Z,14Z,17Z)/22:2(13Z,16Z)/0:0); DG(20:4(8Z,11Z,14Z,17Z)/22:4(7Z,10Z,13Z,16Z)/0:0); DG(20:4(8Z,11Z,14Z,17Z)/22:5(4Z,7Z,10Z,13Z,16Z)/0:0); DG(20:4(8Z,11Z,14Z,17Z)/22:5(7Z,10Z,13Z,16Z,19Z)/0:0); DG(20:4(8Z,11Z,14Z,17Z)/22:6(4Z,7Z,10Z,13Z,16Z,19Z)/0:0); DG(20:4(8Z,11Z,14Z,17Z)/24:0/0:0); DG(20:4(8Z,11Z,14Z,17Z)/24:1(15Z)/0:0); DG(20:5(5Z,8Z,11Z,14Z,17Z)/14:0/0:0); DG(20:5(5Z,8Z,11Z,14Z,17Z)/14:1(9Z)/0:0); DG(20:5(5Z,8Z,11Z,14Z,17Z)/15:0/0:0); DG(20:5(5Z,8Z,11Z,14Z,17Z)/16:0/0:0); DG(20:5(5Z,8Z,11Z,14Z,17Z)/16:1(9Z)/0:0); DG(20:5(5Z,8Z,11Z,14Z,17Z)/18:0/0:0); DG(20:5(5Z,8Z,11Z,14Z,17Z)/18:1(11Z)/0:0); DG(20:5(5Z,8Z,11Z,14Z,17Z)/18:1(9Z)/0:0); DG(20:5(5Z,8Z,11Z,14Z,17Z)/18:2(9Z,12Z)/0:0); DG(20:5(5Z,8Z,11Z,14Z,17Z)/18:3(6Z,9Z,12Z)/0:0); DG(20:5(5Z,8Z,11Z,14Z,17Z)/18:3(9Z,12Z,15Z)/0:0); DG(20:5(5Z,8Z,11Z,14Z,17Z)/18:4(6Z,9Z,12Z,15Z)/0:0); DG(20:5(5Z,8Z,11Z,14Z,17Z)/20:0/0:0); DG(20:5(5Z,8Z,11Z,14Z,17Z)/20:1(11Z)/0:0); DG(20:5(5Z,8Z,11Z,14Z,17Z)/20:2(11Z,14Z)/0:0); DG(20:5(5Z,8Z,11Z,14Z,17Z)/20:3(5Z,8Z,11Z)/0:0); DG(20:5(5Z,8Z,11Z,14Z,17Z)/20:3(8Z,11Z,14Z)/0:0); DG(20:5(5Z,8Z,11Z,14Z,17Z)/20:4(5Z,8Z,11Z,14Z)/0:0); DG(20:5(5Z,8Z,11Z,14Z,17Z)/20:4(8Z,11Z,14Z,17Z)/0:0); DG(20:5(5Z,8Z,11Z,14Z,17Z)/20:5(5Z,8Z,11Z,14Z,17Z)/0:0); DG(20:5(5Z,8Z,11Z,14Z,17Z)/22:0/0:0); DG(20:5(5Z,8Z,11Z,14Z,17Z)/22:1(13Z)/0:0); DG(20:5(5Z,8Z,11Z,14Z,17Z)/22:2(13Z,16Z)/0:0); DG(20:5(5Z,8Z,11Z,14Z,17Z)/22:4(7Z,10Z,13Z,16Z)/0:0); DG(20:5(5Z,8Z,11Z,14Z,17Z)/22:5(4Z,7Z,10Z,13Z,16Z)/0:0); DG(20:5(5Z,8Z,11Z,14Z,17Z)/22:5(7Z,10Z,13Z,16Z,19Z)/0:0); DG(20:5(5Z,8Z,11Z,14Z,17Z)/22:6(4Z,7Z,10Z,13Z,16Z,19Z)/0:0); DG(20:5(5Z,8Z,11Z,14Z,17Z)/24:0/0:0); DG(20:5(5Z,8Z,11Z,14Z,17Z)/24:1(15Z)/0:0); DG(22:0/14:0/0:0); DG(22:0/14:1(9Z)/0:0); DG(22:0/15:0/0:0); DG(22:0/16:0/0:0); DG(22:0/16:1(9Z)/0:0); DG(22:0/18:0/0:0); DG(22:0/18:1(11Z)/0:0); DG(22:0/18:1(9Z)/0:0); DG(22:0/18:2(9Z,12Z)/0:0); DG(22:0/18:3(6Z,9Z,12Z)/0:0); DG(22:0/18:3(9Z,12Z,15Z)/0:0); DG(22:0/18:4(6Z,9Z,12Z,15Z)/0:0); DG(22:0/20:0/0:0); DG(22:0/20:1(11Z)/0:0); DG(22:0/20:2(11Z,14Z)/0:0); DG(22:0/20:3(5Z,8Z,11Z)/0:0); DG(22:0/20:3(8Z,11Z,14Z)/0:0); DG(22:0/20:4(5Z,8Z,11Z,14Z)/0:0); DG(22:0/20:4(8Z,11Z,14Z,17Z)/0:0); DG(22:0/20:5(5Z,8Z,11Z,14Z,17Z)/0:0)

Protein: Diacylglycerol kinase epsilon (gene DGKE, UniProt P52429, HMDBP00235, locus 17q22); also called DAG kinase epsilon, DGK-epsilon, Diglyceride kinase epsilon (part 1 of 2)